# De Novo Triacylglycerol Biosynthesis TG(18:4(6Z,9Z,12Z,15Z)/20:0/20:0) (SMP0076029, PW077045)

Organism: Bos taurus
Category: Metabolite Pathway / Metabolic

## Description
A triglyceride (TG, triacylglycerol, TAG, or triacylglyceride) is an ester derived from glycerol and three fatty acids. Triglycerides are the main constituents of body fat in humans and other animals, as well as vegetable fat. They are also present in the blood to enable the bidirectional transference of adipose fat and blood glucose from the liver, and are a major component of human skin oils (Wikipedia). De novo biosynthesis of triglycerides is also known as the phosphatidic acid pathway, and it is mainly associated with the liver and adipose tissue. All membrane-localized enzymes are coloured dark green in the image. First, dihydroxyacetone phosphate (or glycerone phosphate) from glycolysis is used by the cytosolic enzyme glycerol-3-phosphate dehydrogenase [NAD(+)] to synthesize sn-glycerol 3-phosphate. Second, the mitochondrial outer membrane enzyme glycerol-3-phosphate acyltransferase esterifies an acyl-group to the sn-1 position of sn-glycerol 3-phosphate to form 1-acyl-sn-glycerol 3-phosphate (lysophosphatidic acid or LPA). The next three steps are localized to the endoplasmic reticulum membrane. The enzyme 1-acyl-sn-glycerol-3-phosphate acyltransferase converts LPA into phosphatidic acid (1,2-diacyl-sn-glycerol 3-phosphate) by esterifying an acyl-group to the sn-2 position of the glycerol backbone. Next, magnesium-dependent phosphatidate phosphatase catalyzes the conversion of phosphatidic acid into diacylglycerol. Last, the enzyme diacylglycerol O-acyltransferase synthesizes triacylglycerol from diacylglycerol and a fatty acyl-CoA.

## Reactions and transport
1. NADH + Dihydroxyacetone phosphate + Hydrogen Ion => NAD + Glycerol 3-phosphate; catalysed by Glycerol-3-phosphate dehydrogenase [NAD(+)], cytoplasmic (GPD1)
2. Glycerol 3-phosphate + Stearidonoyl-CoA => Coenzyme A + LPA(18:4(6Z,9Z,12Z,15Z)/0:0); catalysed by Dihydroxyacetone phosphate acyltransferase (GNPAT)
3. Transport: LPA(18:4(6Z,9Z,12Z,15Z)/0:0) [Mitochondrial Outer Membrane] => LPA(18:4(6Z,9Z,12Z,15Z)/0:0) [Endoplasmic Reticulum Membrane]
4. Eicosanoyl-CoA + LPA(18:4(6Z,9Z,12Z,15Z)/0:0) => Coenzyme A + PA(18:4(6Z,9Z,12Z,15Z)/20:0); catalysed by 1-acyl-sn-glycerol-3-phosphate acyltransferase alpha (AGPAT1)
5. Water + PA(18:4(6Z,9Z,12Z,15Z)/20:0) => DG(18:4(6Z,9Z,12Z,15Z)/20:0/0:0) + Phosphate; catalysed by Lipin 1 (LPIN1)
6. Eicosanoyl-CoA + DG(18:4(6Z,9Z,12Z,15Z)/20:0/0:0) => Coenzyme A + TG(18:4(6Z,9Z,12Z,15Z)/20:0/20:0); catalysed by Diacylglycerol O-acyltransferase 1 (DGAT1)

## Linked pathways
Glycolysis via Dihydroxyacetone phosphate

## Proteins
Glycerol-3-phosphate dehydrogenase [NAD(+)], cytoplasmic (GPD1, Q5EA88); Dihydroxyacetone phosphate acyltransferase (GNPAT, A4IF87); Lipin 1 (LPIN1, E1BPE8); Diacylglycerol O-acyltransferase 1 (DGAT1, Q8MK44); 1-acyl-sn-glycerol-3-phosphate acyltransferase alpha (AGPAT1, Q95JH2)

## Metabolites
Coenzyme A; DG(18:4(6Z,9Z,12Z,15Z)/20:0/0:0); Dihydroxyacetone phosphate; Eicosanoyl-CoA; Glycerol 3-phosphate; Hydrogen Ion; LPA(18:4(6Z,9Z,12Z,15Z)/0:0); NAD; NADH; PA(18:4(6Z,9Z,12Z,15Z)/20:0); Phosphate; Stearidonoyl-CoA; TG(18:4(6Z,9Z,12Z,15Z)/20:0/20:0); Water

## References
PMID 8944226, PMID 16305752, PMID 11860120, PMID 19393038, PMID 11827942, PMID 12077321